Path2Models BMID000000140475: Glycosaminoglycan degradation
Organism: Streptococcus pneumoniae (strain P1031)
2 reactions and 1 gene.
The model assigns no subsystems; reactions are grouped by the KEGG pathway of their KEGG reaction, so a group may be only a fragment of its pathway. Arrows are two-way because the pipeline did not curate directions.

1. R07809_c (MNXR17571_i), EC 3.2.1.52
   H2O + MNXM9280 ⇌ N-acetyl-D-galactosamine + MNXM9325  (intracellular)
   Genes: SPP_0122
   KEGG R07809

2. R07810_c (MNXR17572_i), EC 3.2.1.52
   H2O + MNXM7904 ⇌ N-acetyl-D-galactosamine + MNXM9325  (intracellular)
   Genes: SPP_0122
   KEGG R07810